One subsystem of AGORA2 Enterococcus faecium U0317, a genome-scale metabolic model of Enterococcus faecium U0317, version 2.01: 22 reactions and 28 genes.

- 5-formyltetrahydrofolate(2-) + L-glutamate <=> H+ + N-Formyl-L-glutamate + 5,6,7,8-Tetrahydrofolate in the cytosol. 5-Formyltetrahydrofolate:L-glutamate N-formiminotransferase, encoded by EFMU0317_RS16905 or fmt [WP_002303642.1].
- 7,8-Dihydrofolate + H+ + NADPH <=> NADP+ + 5,6,7,8-Tetrahydrofolate in the cytosol. Dihydrofolate Reductase (EC 1.5.1.3), encoded by 547468.4.130_12.peg or 547468.4.1463_12.peg or 547468.4.1913_12.peg or 547468.4.1959_12.peg or 547468.4.1961_12.peg. Rhea 15012; KEGG R00939; MetaNetX MNXR97401.
- ATP + L-glutamate + 5,6,7,8-Tetrahydrofolate => ADP + H+ + phosphate + Tetrahydrofolyl-[Glu](2) in the cytosol. TetrahydrofolateL-glutamate gamma-ligase (ADP-forming) (EC 6.3.2.17), encoded by 547468.4.1603_11_19.peg. MetaNetX MNXR82872.
- ATP + Formate + 5,6,7,8-Tetrahydrofolate => 10-Formyltetrahydrofolate + ADP + phosphate in the cytosol. Formate-Tetrahydrofolate Ligase (EC 6.3.2.17), encoded by EFMU0317_RS11180 or E6A31_RS06310 [WP_002295854.1]. MetaNetX MNXR2319.
- 10-Formyltetrahydrofolate + ATP + 4 L-glutamate => 10-formyltetrahydrofolate-[Glu](5) + ADP + 3 H2O + H+ + phosphate in the cytosol. Folylpolyglutamate Synthetase (10Fthf) (EC 6.3.2.17), encoded by EFMU0317_RS12015 and EFMU0317_RS12015. MetaNetX MNXR81305.
- H2O + 5,10-Methenyltetrahydrofolate <=> 10-Formyltetrahydrofolate + H+ in the cytosol. Methenyltetrahydrofolate Cyclohydrolase (EC 3.5.4.9), encoded by (EFMU0317_RS11180 or E6A31_RS06310 [WP_002295854.1]) or (EFMU0317_RS08530 and EFMU0317_RS08530). Rhea 23703; KEGG R01655; MetaNetX MNXR101748.
- 5-Formiminotetrahydrofolate + L-glutamate <=> N-Formimidoyl-L-glutamate + H+ + 5,6,7,8-Tetrahydrofolate in the cytosol. Glutamate formiminotransferase (EC 2.1.2.5) @ Glutamate formyltransferase, encoded by EFMU0317_RS16905 or fmt [WP_002303642.1]. MetaNetX MNXR32839.
- Glycine + NAD+ + 5,6,7,8-Tetrahydrofolate => CO2 + 5,10-Methylenetetrahydrofolate + NADH + Ammonium in the cytosol. Glycine Cleavage System (EC 2.1.2.10), encoded by EFMU0317_RS15990 or WP_002288010.1. MetaNetX MNXR83036.
- 5-Methyltetrahydrofolate + NADP+ <=> 2 H+ + 5,10-Methylenetetrahydrofolate + NADPH in the cytosol. methylenetetrahydrofolate reductase NADPH2 (EC 1.5.1.20), no gene assigned. MetaNetX MNXR3645.
- 5,10-Methylenetetrahydrofolate + NADP+ <=> 5,10-Methenyltetrahydrofolate + NADPH in the cytosol. Methylenetetrahydrofolate Dehydrogenase (NADP) (EC 1.5.1.5), encoded by EFMU0317_RS08530 and EFMU0317_RS08530. Rhea 22815; KEGG R01220; MetaNetX MNXR101749.
- 5-formyltetrahydrofolate(2-) + H+ <=> H2O + 5,10-Methenyltetrahydrofolate in the cytosol. aminomethyltransferase, encoded by WP_002288010.1 or EFMU0317_RS15990. MetaNetX MNXR2272.
- N2-Formyl-N1-(5-phospho-D-ribosyl)glycinamide + 2 H+ + 5,6,7,8-Tetrahydrofolate <=> N1-(5-Phospho-D-ribosyl)glycinamide + H2O + 5,10-Methenyltetrahydrofolate in the cytosol. rxn03005, encoded by WP_002288010.1 or EFMU0317_RS15990.
- 7,8-dihydroneopterin 3-triphosphate(4-) + 3 H2O => Dihydroneopterin + 2 H+ + 3 phosphate in the cytosol. alkaline phosphatase (Dihydroneopterin) (EC 3.1.3.1), encoded by WP_002302596.1. MetaNetX MNXR603.
- meso-2,6-Diaminoheptanedioate + H2O + NADP+ <=> H+ + L-2-Amino-6-oxopimelate + NADPH + Ammonium in the cytosol. Meso-diaminopimelate D-dehydrogenase (EC 1.4.1.16), encoded by 547468.4.1717.peg. MetaNetX MNXR93769.
- 2-Amino-4-hydroxy-6-hydroxymethyl-7,8-dihydropteridine + 4-Aminobenzoate => Dihydropteroate + H2O in the cytosol. dihydropteroate synthase (EC 2.5.1.15), encoded by aroA [WP_002289139.1]. MetaNetX MNXR1587.
- ATP + Dihydropteroate + L-glutamate => ADP + 7,8-Dihydrofolate + H+ + phosphate in the cytosol. dihydrofolate synthase (EC 6.3.2.12), encoded by 547468.4.1603_11_19.peg. MetaNetX MNXR32670.
- 7,8-Dihydrofolate + NADP+ <=> Folate + NADPH in the cytosol. dihydrofolate reductase (EC 1.5.1.3), encoded by E6A31_RS08025 [WP_002296121.1] or EFMU0317_RS11335 or EFMU0317_RS13565 or EFMU0317_RS13805 or WP_002288392.1 or EFMU0317_RS04710 or WP_002303398.1. MetaNetX MNXR2269.
- 5-formyltetrahydrofolate(2-) + ATP => ADP + 5,10-Methenyltetrahydrofolate + phosphate in the cytosol. 5-Formethyltetrahydrofolate Cyclo-Ligase (EC 6.3.3.2), encoded by EFMU0317_RS04735 or WP_002302613.1. Rhea 10491; KEGG R02301; MetaNetX MNXR99668.
- GTP + H2O => Formamidopyrimidine nucleoside triphosphate in the cytosol. GTP 7, 8-8, 9-Dihydrolase (EC 3.5.4.16), encoded by ade [WP_002286185.1] or EFMU0317_RS11040. MetaNetX MNXR2834.
- Formamidopyrimidine nucleoside triphosphate + H2O => 2,5-Diaminopyrimidine nucleoside triphosphate + Formate + H+ in the cytosol. Formamidopyrimidine Nucleoside Triphosphate 7, 8-8, 9-Dihydrolase (EC 3.5.4.16), encoded by EFMU0317_RS11040 or ade [WP_002286185.1]. MetaNetX MNXR85297.
- 2,5-Diaminopyrimidine nucleoside triphosphate => 2,5-Diamino-6-(5-triphosphoryl-3,4-trihydroxy-2-oxopentyl)- amino-4-oxopyrimidine in the cytosol. GTP 7, 8-8, 9-Dihydrolase (EC 3.5.4.16), encoded by EFMU0317_RS11040 or ade [WP_002286185.1]. MetaNetX MNXR74388.
- 7,8-dihydroneopterin 3-triphosphate(4-) + H2O => 2,5-Diamino-6-(5-triphosphoryl-3,4-trihydroxy-2-oxopentyl)- amino-4-oxopyrimidine in the cytosol. 2-Amino-4-Hydroxy-6- (Erythro-1, 2, 3-Trihydroxypropyl) Dihydropteridine Triphosphate 7, 8-8, 9-Dihydrolase (EC 3.5.4.16), encoded by EFMU0317_RS11040 or ade [WP_002286185.1]. MetaNetX MNXR74304.

Subsystem: Folate metabolism